# Cardiolipin Biosynthesis CL(18:2(9Z,12Z)/18:4(6Z,9Z,12Z,15Z)/18:4(6Z,9Z,12Z,15Z)/20:5(5Z,8Z,11Z,14Z,17Z)) (SMP0217863)

Organism: Homo sapiens
Category: Metabolite Pathway / Metabolic

## Description
Cardiolipin (CL) is an important component of the inner mitochondrial membrane where it constitutes about 20% of the total lipid composition. It is essential for the optimal function of numerous enzymes that are involved in mitochondrial energy metabolism (Wikipedia). Cardiolipin biosynthesis occurs mainly in the mitochondria, but there also exists an alternative synthesis route for CDP-diacylglycerol that takes place in the endoplasmic reticulum. This second route may supplement this pathway. All membrane-localized enzymes are coloured dark green in the image. First, dihydroxyacetone phosphate (or glycerone phosphate) from glycolysis is used by the cytosolic enzyme glycerol-3-phosphate dehydrogenase [NAD(+)] to synthesize sn-glycerol 3-phosphate. Second, the mitochondrial outer membrane enzyme glycerol-3-phosphate acyltransferase esterifies an acyl-group to the sn-1 position of sn-glycerol 3-phosphate to form 1-acyl-sn-glycerol 3-phosphate (lysophosphatidic acid or LPA). Third, the enzyme 1-acyl-sn-glycerol-3-phosphate acyltransferase converts LPA into phosphatidic acid (PA or 1,2-diacyl-sn-glycerol 3-phosphate) by esterifying an acyl-group to the sn-2 position of the glycerol backbone. PA is then transferred to the inner mitochondrial membrane to continue cardiolipin synthesis. Fourth, magnesium-dependent phosphatidate cytidylyltransferase catalyzes the conversion of PA into CDP-diacylglycerol. Fifth, CDP-diacylglycerol--glycerol-3-phosphate 3-phosphatidyltransferase synthesizes phosphatidylglycerophosphate (PGP). Sixth, phosphatidylglycerophosphatase and protein-tyrosine phosphatase dephosphorylates PGP to form phosphatidylglycerol (PG). Last, cardiolipin synthase catalyzes the synthesis of cardiolipin by transferring a phosphatidyl group from a second CDP-diacylglycerol to PG. It requires a divalent metal cation cofactor.

## References
PMID 16678169, PMID 21173190, PMID 22409430, PMID 18238778, PMID 24549054, PMID 7772607, PMID 14702039